# Metabolic pathways - Anopheles merus (part 3 of 8)
KEGG pathway amer01100
Organism: Anopheles merus (Eukaryotes > Animals > Insects > Diptera)
Genes are placed on KEGG's reference pathway by orthology. The organism may not use every step.
Only part of this genome's gene assignments is listed here.

Inositol phosphate metabolism, PI=> PIP2 => Ins(1,4,5)P3 => Ins(1,3,4,5)P4 (module M00130, complete in this genome):
Step 3: 1-Phosphatidyl-D-myo-inositol 4,5-bisphosphate <=> D-myo-Inositol 1,4,5-trisphosphate. 1-Phosphatidyl-D-myo-inositol 4,5-bisphosphate + H2O <=> D-myo-Inositol 1,4,5-trisphosphate + 1,2-Diacyl-sn-glycerol (R03435, EC 3.1.4.11). Catalysed by phosphatidylinositol phospholipase C, gamma-1: sl (121598261); phosphatidylinositol phospholipase C, beta: norpA (121590379); phosphatidylinositol phospholipase C, epsilon: 121599830.
Step 4: D-myo-Inositol 1,4,5-trisphosphate <=> 1D-myo-Inositol 1,3,4,5-tetrakisphosphate. ATP + D-myo-Inositol 1,4,5-trisphosphate <=> ADP + 1D-myo-Inositol 1,3,4,5-tetrakisphosphate (R03433, EC 2.7.1.127). Catalysed by 1D-myo-inositol-triphosphate 3-kinase: 121596507, 121602841.

Inositol phosphate metabolism, Ins(1,3,4,5)P4 => Ins(1,3,4)P3 => myo-inositol (module M00131, complete in this genome):
Step 1: 1D-myo-Inositol 1,3,4,5-tetrakisphosphate <=> 1D-myo-Inositol 1,3,4-trisphosphate. 1D-myo-Inositol 1,3,4,5-tetrakisphosphate + H2O <=> 1D-myo-Inositol 1,3,4-trisphosphate + Orthophosphate (R03430, EC 3.1.3.56). Catalysed by inositol polyphosphate 5-phosphatase INPP5A: 5PtaseI (121587653); inositol polyphosphate 5-phosphatase INPP5J/K: 121600634.
Step 2: 1D-myo-Inositol 1,3,4-trisphosphate <=> D-myo-Inositol 3,4-bisphosphate. 1D-myo-Inositol 1,3,4-trisphosphate + H2O <=> D-myo-Inositol 3,4-bisphosphate + Orthophosphate (R03427, EC 3.1.3.57). Catalysed by inositol polyphosphate 1-phosphatase: Ipp (121596118).
Step 3: D-myo-Inositol 3,4-bisphosphate <=> 1D-myo-Inositol 3-phosphate. D-myo-Inositol 3,4-bisphosphate + H2O <=> 1D-myo-Inositol 3-phosphate + Orthophosphate (R04372, EC 3.1.3.66). Catalysed by inositol polyphosphate-4-phosphatase: 121591192.
Step 4: 1D-myo-Inositol 3-phosphate <=> myo-Inositol. 1D-myo-Inositol 3-phosphate + H2O <=> myo-Inositol + Orthophosphate (R01187, EC 3.1.3.25). Catalysed by myo-inositol-1(or 4)-monophosphatase: 121593167.

Glycosaminoglycan biosynthesis, linkage tetrasaccharide (module M00057, complete in this genome):
Step 1: [Protein]-L-serine <=> (Xyl)1 (Ser)1. UDP-D-xylose + [Protein]-L-serine <=> UDP + G00154 (R05925, EC 2.4.2.26). Catalysed by protein xylosyltransferase: 121593196.
Step 2: (Xyl)1 (Ser)1 <=> (Gal)1 (Xyl)1 (Ser)1. UDP-D-galactose + G00154 <=> UDP + G00155 (R05926, EC 2.4.1.133). Catalysed by xylosylprotein 4-beta-galactosyltransferase: beta4GalT7 (121596472).
Step 3: (Gal)1 (Xyl)1 (Ser)1 <=> (Gal)2 (Xyl)1 (Ser)1. UDP-D-galactose + G00155 <=> UDP + G00156 (R05927, EC 2.4.1.134). Catalysed by galactosylxylosylprotein 3-beta-galactosyltransferase: beta3GalTII (121595845).
Step 4: (Gal)2 (Xyl)1 (Ser)1 <=> (Gal)2 (GlcA)1 (Xyl)1 (Ser)1. UDP-D-glucuronate + G00156 <=> UDP + G00157 (R05928, EC 2.4.1.135). Catalysed by galactosylgalactosylxylosylprotein 3-beta-glucuronosyltransferase 3: GlcAT-I (121589821).

Citrate cycle, first carbon oxidation, oxaloacetate => 2-oxoglutarate (module M00010, complete in this genome):
Step 1: Oxaloacetate + Acetyl-CoA <=> Citrate. Citrate + CoA <=> Acetyl-CoA + H2O + Oxaloacetate (R00351, EC 2.3.3.1). Catalysed by citrate synthase: kdn (121599196).
Step 2: Citrate <=> Isocitrate. Reaction R01325 then R01900 or R01324.
Step 3: Isocitrate <=> 2-Oxoglutarate. Isocitrate + NADP+ <=> Oxalosuccinate + NADPH + H+ (R01899, EC 1.1.1.42). Catalysed by isocitrate dehydrogenase: Idh (121593446), 121602648. Then: Oxalosuccinate <=> 2-Oxoglutarate + CO2 (R00268, EC 1.1.1.42). Catalysed by isocitrate dehydrogenase: Idh, 121602648. Alternatively: Isocitrate + NADP+ <=> 2-Oxoglutarate + CO2 + NADPH + H+ (R00267, EC 1.1.1.42). Catalysed by isocitrate dehydrogenase: Idh, 121602648.

Coenzyme A biosynthesis, pantothenate => CoA (module M00120, complete in this genome):
Step 1: Pantothenate <=> D-4'-Phosphopantothenate. Reaction R03018.
Step 2: D-4'-Phosphopantothenate <=> (R)-4'-Phosphopantothenoyl-L-cysteine. ATP + D-4'-Phosphopantothenate + L-Cysteine <=> AMP + Diphosphate + (R)-4'-Phosphopantothenoyl-L-cysteine (R04230, EC 6.3.2.51). Catalysed by phosphopantothenate---cysteine ligase (ATP): Ppcs (121603528).
Step 3: (R)-4'-Phosphopantothenoyl-L-cysteine <=> Pantetheine 4'-phosphate. (R)-4'-Phosphopantothenoyl-L-cysteine <=> Pantetheine 4'-phosphate + CO2 (R03269, EC 4.1.1.36). Catalysed by phosphopantothenoylcysteine decarboxylase: Ppcdc (121598529).
Step 4: Pantetheine 4'-phosphate <=> Dephospho-CoA. ATP + Pantetheine 4'-phosphate <=> Diphosphate + Dephospho-CoA (R03035, EC 2.7.7.3). Catalysed by phosphopantetheine adenylyltransferase / dephospho-CoA kinase: Ppat-Dpck (121593725).
Step 5: Dephospho-CoA <=> CoA. ATP + Dephospho-CoA <=> ADP + CoA (R00130, EC 2.7.1.24). Catalysed by phosphopantetheine adenylyltransferase / dephospho-CoA kinase: Ppat-Dpck.

Sphingosine biosynthesis (module M00099, complete in this genome):
Step 1: Palmitoyl-CoA <=> 3-Dehydrosphinganine. Palmitoyl-CoA + L-Serine <=> 3-Dehydrosphinganine + CoA + CO2 (R01281, EC 2.3.1.50). Catalysed by serine palmitoyltransferase: 121598757.
Step 2: 3-Dehydrosphinganine <=> Sphinganine. Sphinganine + NADP+ <=> 3-Dehydrosphinganine + NADPH + H+ (R02978, EC 1.1.1.102). Catalysed by 3-dehydrosphinganine reductase: Kdsr (121601869).
Step 3: Sphinganine <=> Dihydroceramide. Acyl-CoA + Sphinganine <=> CoA + Dihydroceramide (R06517, EC 2.3.1.291). Catalysed by sphingoid base N-palmitoyltransferase: 121591071.
Step 4: Dihydroceramide <=> N-Acylsphingosine. Reaction R06519.
Step 5: N-Acylsphingosine <=> Sphingosine. N-Acylsphingosine + H2O <=> Fatty acid + Sphingosine (R01494, EC 3.5.1.23). Catalysed by alkaline ceramidase: bwa (121597213); neutral ceramidase: CDase (121592688).

Glycine cleavage system (module M00621, complete in this genome):
Step 1: Glycine + Lipoylprotein <=> [Protein]-S8-aminomethyldihydrolipoyllysine + CO2 (R03425, EC 1.4.4.2). Catalysed by glycine cleavage system P protein (glycine dehydrogenase): 121589393.
Step 2: [Protein]-S8-aminomethyldihydrolipoyllysine + Tetrahydrofolate <=> Dihydrolipoylprotein + 5,10-Methylenetetrahydrofolate + Ammonia (R04125, EC 2.1.2.10). Catalysed by glycine cleavage system T protein (aminomethyltransferase): 121589804.
Step 3: Dihydrolipoylprotein <=> Lipoylprotein. Dihydrolipoylprotein + NAD+ <=> Lipoylprotein + NADH + H+ (R03815, EC 1.8.1.4). Catalysed by dihydrolipoyl dehydrogenase: 121600655.
Step 4: From the substrate of step 2: Glycine + Tetrahydrofolate <=> Ammonia + 5,10-Methylenetetrahydrofolate. Glycine + Tetrahydrofolate + NAD+ <=> 5,10-Methylenetetrahydrofolate + Ammonia + CO2 + NADH + H+ (R01221, EC 1.4.1.27). Catalysed by glycine cleavage system P protein (glycine dehydrogenase): 121589393; dihydrolipoyl dehydrogenase: 121600655; glycine cleavage system T protein (aminomethyltransferase): 121589804; glycine cleavage system H protein: ppl (121594408).

Triacylglycerol biosynthesis (module M00089, complete in this genome):
Step 1: sn-Glycerol 3-phosphate <=> 1-Acyl-sn-glycerol 3-phosphate. sn-Glycerol 3-phosphate + Acyl-CoA <=> 1-Acyl-sn-glycerol 3-phosphate + CoA (R00851, EC 2.3.1.15). Catalysed by glycerol-3-phosphate O-acyltransferase 1/2: mino (121603147); glycerol-3-phosphate O-acyltransferase 3/4: Gpat4 (121603623).
Step 2: 1-Acyl-sn-glycerol 3-phosphate <=> Phosphatidate. Phosphatidate + CoA <=> 1-Acyl-sn-glycerol 3-phosphate + Acyl-CoA (R02241, EC 2.3.1.51). Catalysed by lysophosphatidate acyltransferase: 121595791; lysophosphatidic acid acyltransferase / lysophosphatidylinositol acyltransferase: 121592483.
Step 3: Phosphatidate <=> 1,2-Diacyl-sn-glycerol. Phosphatidate + H2O <=> 1,2-Diacyl-sn-glycerol + Orthophosphate (R02239, EC 3.1.3.4). Catalysed by phospholipid phosphatase: 121597832; phosphatidate phosphatase LPIN: Lpin (121593657).
Step 4: 1,2-Diacyl-sn-glycerol <=> Triacylglycerol. Triacylglycerol + CoA <=> 1,2-Diacyl-sn-glycerol + Acyl-CoA (R02251, EC 2.3.1.20). Catalysed by diacylglycerol O-acyltransferase 1: mdy (121596016).

Pyrimidine deoxyribonucleotide biosynthesis, UDP => dTTP (module M00938, complete in this genome):
Step 1: UDP <=> dUDP. dUDP + Thioredoxin disulfide + H2O <=> Thioredoxin + UDP (R02018, EC 1.17.4.1). Catalysed by ribonucleoside-diphosphate reductase subunit M1: RnrL (121596800); ribonucleoside-diphosphate reductase subunit M2: RnrS (121591928).
Step 2: dUDP <=> dUTP. Reaction R02331.
Step 3: dUTP <=> dUMP. dUTP + H2O <=> dUMP + Diphosphate (R02100, EC 3.6.1.23). Catalysed by dUTP diphosphatase: dUTPase (121597718).
Step 4: dUMP <=> dTMP. dUMP + 5,10-Methylenetetrahydrofolate <=> Dihydrofolate + dTMP (R02101, EC 2.1.1.45). Catalysed by thymidylate synthase: 121598216.
Step 5: dTMP <=> dTDP. ATP + dTMP <=> ADP + dTDP (R02094, EC 2.7.4.9). Catalysed by dTMP kinase: 121592633.
Step 6: dTDP <=> dTTP. Reaction R02093.

Serine biosynthesis, glycerate-3P => serine (module M00020, complete in this genome):
Step 1: 3-Phospho-D-glycerate <=> 3-Phosphonooxypyruvate. 3-Phospho-D-glycerate + NAD+ <=> 3-Phosphonooxypyruvate + NADH + H+ (R01513, EC 1.1.1.95). Catalysed by D-3-phosphoglycerate dehydrogenase / 2-oxoglutarate reductase: 121596535.
Step 2: 3-Phosphonooxypyruvate <=> O-Phospho-L-serine. O-Phospho-L-serine + 2-Oxoglutarate <=> 3-Phosphonooxypyruvate + L-Glutamate (R04173, EC 2.6.1.52). Catalysed by phosphoserine aminotransferase: 121603586.
Step 3: O-Phospho-L-serine <=> L-Serine. O-Phospho-L-serine + H2O <=> L-Serine + Orthophosphate (R00582, EC 3.1.3.3). Catalysed by phosphoserine phosphatase: aay (121599776).

GABA (gamma-Aminobutyrate) shunt (module M00027, complete in this genome):
Step 1: L-Glutamate <=> 4-Aminobutanoate. L-Glutamate <=> 4-Aminobutanoate + CO2 (R00261, EC 4.1.1.15). Catalysed by glutamate decarboxylase: Gad1 (121594101).
Step 2: 4-Aminobutanoate <=> Succinate semialdehyde. 4-Aminobutanoate + 2-Oxoglutarate <=> Succinate semialdehyde + L-Glutamate (R01648, EC 2.6.1.19). Catalysed by 4-aminobutyrate aminotransferase / (S)-3-amino-2-methylpropionate transaminase: Gabat (121592049).
Step 3: Succinate semialdehyde <=> Succinate. Succinate semialdehyde + NAD+ + H2O <=> Succinate + NADH + H+ (R00713, EC 1.2.1.24). Catalysed by succinate-semialdehyde dehydrogenase: Ssadh (121590874).

C10-C20 isoprenoid biosynthesis, non-plant eukaryotes (module M00367, complete in this genome):
Step 1: Dimethylallyl diphosphate + Isopentenyl diphosphate <=> Geranyl diphosphate. Dimethylallyl diphosphate + Isopentenyl diphosphate <=> Diphosphate + Geranyl diphosphate (R01658, EC 2.5.1.1). Catalysed by farnesyl diphosphate synthase: Fpps (121594885); geranylgeranyl diphosphate synthase, type III: qm (121594936).
Step 2: Geranyl diphosphate + Isopentenyl diphosphate <=> trans,trans-Farnesyl diphosphate. Geranyl diphosphate + Isopentenyl diphosphate <=> Diphosphate + trans,trans-Farnesyl diphosphate (R02003, EC 2.5.1.10). Catalysed by farnesyl diphosphate synthase: Fpps; geranylgeranyl diphosphate synthase, type III: qm.
Step 3: trans,trans-Farnesyl diphosphate + Isopentenyl diphosphate <=> Geranylgeranyl diphosphate. trans,trans-Farnesyl diphosphate + Isopentenyl diphosphate <=> Diphosphate + Geranylgeranyl diphosphate (R02061, EC 2.5.1.29). Catalysed by geranylgeranyl diphosphate synthase, type III: qm.

Adenine ribonucleotide biosynthesis, IMP => ADP,ATP (module M00049, complete in this genome):
Step 1: IMP <=> N6-(1,2-Dicarboxyethyl)-AMP. GTP + IMP + L-Aspartate <=> GDP + Orthophosphate + N6-(1,2-Dicarboxyethyl)-AMP (R01135, EC 6.3.4.4). Catalysed by adenylosuccinate synthase: Adss (121588236).
Step 2: N6-(1,2-Dicarboxyethyl)-AMP <=> AMP. N6-(1,2-Dicarboxyethyl)-AMP <=> Fumarate + AMP (R01083, EC 4.3.2.2). Catalysed by adenylosuccinate lyase: Adsl.
Step 3: AMP => ADP. ATP + AMP <=> 2 ADP (R00127, EC 2.7.4.3). Catalysed by adenylate kinase: Ak1 (121595582); adenylate kinase: Ak6 (121589465). Alternatively: Nucleoside triphosphate + AMP <=> NDP + ADP (R00333, EC 2.7.4.10). Catalysed by nucleoside-triphosphate--adenylate kinase: Ak3 (121596965).
Step 4: ADP <=> ATP. Reaction R00331.

Glycosaminoglycan biosynthesis, chondroitin sulfate backbone (module M00058, complete in this genome):
Step 1: (Gal)2 (GlcA)1 (Xyl)1 (Ser)1 <=> (Gal)2 (GalNAc)1 (GlcA)1 (Xyl)1 (Ser)1. UDP-N-acetyl-D-galactosamine + G00157 <=> UDP + G00158 (R05929, EC 2.4.1.174). Catalysed by chondroitin sulfate N-acetylgalactosaminyltransferase 1/2: Csgalnact (121594790).
Step 2: (Gal)2 (GalNAc)1 (GlcA)1 (Xyl)1 (Ser)1 <=> (Gal)2 (GalNAc)1 (GlcA)2 (Xyl)1 (Ser)1. UDP-D-glucuronate + G00158 <=> UDP + G00159 (R05931, EC 2.4.1.226). Catalysed by chondroitin sulfate synthase: Chsy (121591846).
Step 3: (Gal)2 (GalNAc)1 (GlcA)2 (Xyl)1 (Ser)1 <=> (Gal)2 (GalNAc)2 (GlcA)2 (Xyl)1 (Ser)1. UDP-N-acetyl-D-galactosamine + G00159 <=> UDP + G00160 (R05932, EC 2.4.1.175). Catalysed by chondroitin sulfate synthase: Chsy.

Glycosaminoglycan biosynthesis, heparan sulfate backbone (module M00059, complete in this genome):
Step 1: (Gal)2 (GlcA)1 (Xyl)1 (Ser)1 <=> (Gal)2 (GlcA)1 (GlcNAc)1 (Xyl)1 (Ser)1. UDP-N-acetyl-D-glucosamine + G00157 <=> UDP + G00162 (R05930, EC 2.4.1.223). Catalysed by alpha-1,4-N-acetylglucosaminyltransferase EXTL3: botv (121589253).
Step 2: (Gal)2 (GlcA)1 (GlcNAc)1 (Xyl)1 (Ser)1 <=> (Gal)2 (GlcA)2 (GlcNAc)1 (Xyl)1 (Ser)1. UDP-D-glucuronate + G00162 <=> UDP + G00163 (R05935, EC 2.4.1.225). Catalysed by glucuronyl/N-acetylglucosaminyl transferase EXT1: ttv (121599408); glucuronyl/N-acetylglucosaminyl transferase EXT2: sotv (121593113).
Step 3: (Gal)2 (GlcA)2 (GlcNAc)1 (Xyl)1 (Ser)1 <=> (Gal)2 (GlcA)2 (GlcNAc)2 (Xyl)1 (Ser)1. UDP-N-acetyl-D-glucosamine + G00163 <=> UDP + G00164 (R05936, EC 2.4.1.224). Catalysed by alpha-1,4-N-acetylglucosaminyltransferase EXTL3: botv.

Acylglycerol degradation (module M00098, complete in this genome):
Step 1: Triacylglycerol <=> 1,2-Diacyl-sn-glycerol. Triacylglycerol + H2O <=> 1,2-Diacyl-sn-glycerol + Fatty acid (R02250, EC 3.1.1.3). Catalysed by pancreatic triacylglycerol lipase: 121592965.
Step 2: 1,2-Diacyl-sn-glycerol <=> 1-Acylglycerol. 1,2-Diacyl-sn-glycerol + H2O <=> 1-Acylglycerol + Fatty acid (R02687, EC 3.1.1.3). Catalysed by pancreatic triacylglycerol lipase: 121592965.
Step 3: 1-Acylglycerol <=> Glycerol. 1-Acylglycerol + H2O <=> Glycerol + Fatty acid (R01351, EC 3.1.1.23). Catalysed by abhydrolase domain-containing protein 16A: 121592914.

Galactose degradation, Leloir pathway, galactose => alpha-D-glucose-1P (module M00632, complete in this genome):
Step 1: D-Galactose <=> alpha-D-Galactose (R10619, EC 5.1.3.3). Catalysed by aldose 1-epimerase: 121603761.
Step 2: alpha-D-Galactose <=> alpha-D-Galactose 1-phosphate. ATP + alpha-D-Galactose <=> ADP + alpha-D-Galactose 1-phosphate (R01092, EC 2.7.1.6). Catalysed by galactokinase: 121589008.
Step 3: alpha-D-Galactose 1-phosphate + UDP-glucose <=> UDP-alpha-D-galactose + D-Glucose 1-phosphate. UDP-glucose + alpha-D-Galactose 1-phosphate <=> D-Glucose 1-phosphate + UDP-alpha-D-galactose (R00955, EC 2.7.7.12). Catalysed by UDPglucose--hexose-1-phosphate uridylyltransferase: Galt (121588678).
Step 4: UDP-alpha-D-galactose <=> UDP-glucose. Reaction R00291.

Phosphatidylcholine (PC) biosynthesis, choline => PC (module M00090, complete in this genome):
Step 1: Choline <=> Choline phosphate. ATP + Choline <=> ADP + Choline phosphate (R01021, EC 2.7.1.32). Catalysed by choline/ethanolamine kinase: 121598045.
Step 2: Choline phosphate <=> CDP-choline. CTP + Choline phosphate <=> Diphosphate + CDP-choline (R01890, EC 2.7.7.15). Catalysed by choline-phosphate cytidylyltransferase: 121603732.
Step 3: CDP-choline <=> Phosphatidylcholine. CDP-choline + 1,2-Diacyl-sn-glycerol <=> CMP + Phosphatidylcholine (R01321, EC 2.7.8.2). Catalysed by choline/ethanolamine phosphotransferase: bbc (121599369).

Phosphatidylethanolamine (PE) biosynthesis, ethanolamine => PE (module M00092, complete in this genome):
Step 1: Ethanolamine <=> Ethanolamine phosphate. ATP + Ethanolamine <=> ADP + Ethanolamine phosphate (R01468, EC 2.7.1.82). Catalysed by ethanolamine kinase: eas (121603456); choline/ethanolamine kinase: 121598045.
Step 2: Ethanolamine phosphate <=> CDP-ethanolamine. CTP + Ethanolamine phosphate <=> Diphosphate + CDP-ethanolamine (R02038, EC 2.7.7.14). Catalysed by ethanolamine-phosphate cytidylyltransferase: Pect (121596277).
Step 3: CDP-ethanolamine <=> Phosphatidylethanolamine. CDP-ethanolamine + 1,2-Diacyl-sn-glycerol <=> CMP + Phosphatidylethanolamine (R02057, EC 2.7.8.1). Catalysed by ethanolaminephosphotransferase: 121596546; choline/ethanolamine phosphotransferase: bbc.

Lipoic acid biosynthesis, animals and bacteria, octanoyl-ACP => dihydrolipoyl-H => dihydrolipoyl-E2 (module M00883, complete in this genome):
Step 1: Octanoyl-[acp] <=> [Glycine cleavage system H]-N6-octanoyl-L-lysine. Octanoyl-[acp] + Glycine cleavage system H <=> [Glycine cleavage system H]-N6-octanoyl-L-lysine + Acyl-carrier protein (R12428, EC 2.3.1.181). Catalysed by lipoyl(octanoyl) transferase 2: Lipt2 (121588026).
Step 2: [Glycine cleavage system H]-N6-octanoyl-L-lysine <=> Dihydrolipoylprotein. [Glycine cleavage system H]-N6-octanoyl-L-lysine + [Fe-S] cluster scaffold protein carrying a [4Fe-4S]2+ cluster + 2 S-Adenosyl-L-methionine + 2 Reduced [2Fe-2S] ferredoxin + 8 H+ <=> Dihydrolipoylprotein + [Fe-S] cluster scaffold protein + 2 Hydrogen sulfide + 4 Fe2+ + 2 L-Methionine + 2 5'-Deoxyadenosine + 2 Oxidized [2Fe-2S] ferredoxin (R12424, EC 2.8.1.8). Catalysed by lipoyl synthase: 121600222, 121603151.
Step 3: Dihydrolipoylprotein <=> Enzyme N6-(dihydrolipoyl)lysine. Dihydrolipoylprotein + Lipoyl-carrier protein E2 <=> Glycine cleavage system H + Enzyme N6-(dihydrolipoyl)lysine (R12432, EC 2.3.1.204). Catalysed by lipoyltransferase 1: Lipt1 (121598437).

UDP-GlcNAc biosynthesis, eukaryotes, Fru-6P => UDP-GlcNAc (module M00892, complete in this genome):
Step 1: D-Fructose 6-phosphate <=> D-Glucosamine 6-phosphate. L-Glutamine + D-Fructose 6-phosphate <=> L-Glutamate + D-Glucosamine 6-phosphate (R00768, EC 2.6.1.16). Catalysed by glutamine---fructose-6-phosphate transaminase (isomerizing): 121598959.
Step 2: D-Glucosamine 6-phosphate <=> N-Acetyl-D-glucosamine 6-phosphate. Reaction R02058.
Step 3: N-Acetyl-D-glucosamine 6-phosphate <=> N-Acetyl-alpha-D-glucosamine 1-phosphate (R08193, EC 5.4.2.3). Catalysed by phosphoacetylglucosamine mutase: nst (121591522).
Step 4: N-Acetyl-alpha-D-glucosamine 1-phosphate <=> UDP-N-acetyl-alpha-D-glucosamine. UTP + N-Acetyl-alpha-D-glucosamine 1-phosphate <=> Diphosphate + UDP-N-acetyl-alpha-D-glucosamine (R00416, EC 2.7.7.23). Catalysed by UDP-N-acetylglucosamine/UDP-N-acetylgalactosamine diphosphorylase: mmy (121596579).

GPI-anchor remodeling (module M00983, complete in this genome):
Step 1: C22970 <=> C22971. C22970 + H2O <=> C22971 + Hexadecanoic acid (R13398, EC 3.-.-.-). Catalysed by GPI inositol-deacylase: 121598812.
Step 2: C22971 <=> C22963. C22971 + H2O <=> C22963 + Ethanolamine phosphate (R13399, EC 3.1.-.-). Catalysed by ethanolamine phosphate phosphodiesterase: PGAP5 (121596136).
Step 3: C22963 <=> C22964. C22963 + H2O <=> C22964 + Unsaturated fatty acid (R13394, EC 3.1.1.-). Catalysed by post-GPI attachment to proteins factor 3: PGAP3 (121593549).
Step 4: C22964 <=> C22965. Reaction R13396.

Molting hormone biosynthesis, insects, 2,22,25-trideoxyecdysone => ecdysone => 20-hydroxyecdysone (module M01013, complete in this genome):
Step 1: 2,22,25-Trideoxyecdysone <=> 2,22-Dideoxyecdysone (R08133, EC 1.14.-.-). Catalysed by ecdysteroid 25-hydroxylase: 121589984.
Step 2: 2,22-Dideoxyecdysone <=> 2-Deoxyecdysone. 2,22-Dideoxyecdysone + Oxygen + 2 Reduced adrenal ferredoxin + 2 H+ <=> 2-Deoxyecdysone + 2 Oxidized adrenal ferredoxin + H2O (R08134, EC 1.14.15.44). Catalysed by 3-dehydro-2,22-dideoxyecdysone 22-hydroxylase: dib (121592437).
Step 3: 2-Deoxyecdysone <=> Ecdysone (R08135, EC 1.14.-.-). Catalysed by ecdysteroid 2-hydroxylase: sad (121591950).
Step 4: Ecdysone <=> 20-Hydroxyecdysone. Ecdysone + Reduced acceptor + Oxygen <=> 20-Hydroxyecdysone + Acceptor + H2O (R02374, EC 1.14.99.22). Catalysed by ecdysone 20-monooxygenase: shd (121590616).

GDP-Man biosynthesis, Man => GDP-Man (module M01015, complete in this genome):
Step 1: D-Mannose <=> D-Mannose 6-phosphate. ATP + D-Mannose <=> ADP + D-Mannose 6-phosphate (R01326, EC 2.7.1.1). Catalysed by hexokinase: Hex-A.
Step 2: D-Mannose 6-phosphate <=> D-Mannose 1-phosphate (R01818, EC 5.4.2.8). Catalysed by phosphomannomutase: Pmm2 (121599581).
Step 3: D-Mannose 1-phosphate <=> GDP-mannose. GTP + D-Mannose 1-phosphate <=> Diphosphate + GDP-mannose (R00885, EC 2.7.7.13). Catalysed by mannose-1-phosphate guanylyltransferase: Gmppb (121591104).

Polyamine biosynthesis, arginine => ornithine => putrescine (module M00134, complete in this genome):
Step 1: L-Arginine <=> L-Ornithine. L-Arginine + H2O <=> L-Ornithine + Urea (R00551, EC 3.5.3.1). Catalysed by arginase: arg (121597268).
Step 2: L-Ornithine <=> Putrescine. L-Ornithine <=> Putrescine + CO2 (R00670, EC 4.1.1.17). Catalysed by ornithine decarboxylase: 121598817, 121599915.

Cysteine biosynthesis, homocysteine + serine => cysteine (module M00338, complete in this genome):
Step 1: L-Serine + L-Homocysteine <=> L-Cystathionine. L-Serine + L-Homocysteine <=> L-Cystathionine + H2O (R01290, EC 4.2.1.22). Catalysed by cystathionine beta-synthase: 121590415.
Step 2: L-Cystathionine <=> L-Cysteine. L-Cystathionine + H2O <=> L-Cysteine + Ammonia + 2-Oxobutanoate (R01001, EC 4.4.1.1). Catalysed by cystathionine gamma-lyase: Cth (121598829).

Glutathione biosynthesis, glutamate => glutathione (module M00118, complete in this genome):
Step 1: L-Glutamate <=> gamma-L-Glutamyl-L-cysteine. ATP + L-Glutamate + L-Cysteine <=> ADP + Orthophosphate + gamma-L-Glutamyl-L-cysteine (R00894, EC 6.3.2.2). Catalysed by glutamate---cysteine ligase catalytic subunit: Gclc (121590948); glutamate---cysteine ligase regulatory subunit: Gclm (121599393).
Step 2: gamma-L-Glutamyl-L-cysteine <=> Glutathione. ATP + gamma-L-Glutamyl-L-cysteine + Glycine <=> ADP + Orthophosphate + Glutathione (R00497, EC 6.3.2.3). Catalysed by glutathione synthase: 121598802.

Proline biosynthesis, glutamate => proline (module M00015, complete in this genome):
Step 1: L-Glutamate <=> L-Glutamyl 5-phosphate. ATP + L-Glutamate <=> ADP + L-Glutamyl 5-phosphate (R00239, EC 2.7.2.11). Catalysed by delta-1-pyrroline-5-carboxylate synthetase: P5CS (121590926).
Step 2: L-Glutamyl 5-phosphate <=> L-Glutamate 5-semialdehyde. L-Glutamate 5-semialdehyde + Orthophosphate + NADP+ <=> L-Glutamyl 5-phosphate + NADPH + H+ (R03313, EC 1.2.1.41). Catalysed by delta-1-pyrroline-5-carboxylate synthetase: P5CS.
Step 3: L-Glutamate 5-semialdehyde <=> (S)-1-Pyrroline-5-carboxylate. L-Glutamate 5-semialdehyde <=> (S)-1-Pyrroline-5-carboxylate + H2O (R03314). Non-enzymatic.
Step 4: (S)-1-Pyrroline-5-carboxylate <=> L-Proline. Reaction R01251.

Proline degradation, proline => glutamate (module M00970, complete in this genome):
Step 1: L-Proline <=> (S)-1-Pyrroline-5-carboxylate. L-Proline + Quinone <=> (S)-1-Pyrroline-5-carboxylate + Hydroquinone (R01253, EC 1.5.5.2). Catalysed by proline dehydrogenase: slgA (121587754).
Step 2: (S)-1-Pyrroline-5-carboxylate <=> L-Glutamate 5-semialdehyde. L-Glutamate 5-semialdehyde <=> (S)-1-Pyrroline-5-carboxylate + H2O (R03314). Non-enzymatic.
Step 3: L-Glutamate 5-semialdehyde <=> L-Glutamate. L-Glutamate 5-semialdehyde + NADP+ + H2O <=> L-Glutamate + NADPH + H+ (R13148, EC 1.2.1.88). Catalysed by 1-pyrroline-5-carboxylate dehydrogenase: P5CDh1 (121587881).

GDP-L-Fuc biosynthesis, GDP-Man => GDP-L-Fuc (module M01016, complete in this genome):
Step 1: GDP-mannose <=> GDP-4-dehydro-6-deoxy-D-mannose. GDP-mannose <=> GDP-4-dehydro-6-deoxy-D-mannose + H2O (R00888, EC 4.2.1.47). Catalysed by GDPmannose 4,6-dehydratase: Gmd (121593217).
Step 2: GDP-4-dehydro-6-deoxy-D-mannose <=> GDP-L-fucose. GDP-L-fucose + NADP+ <=> GDP-4-dehydro-6-deoxy-D-mannose + NADPH + H+ (R05692, EC 1.1.1.271). Catalysed by GDP-L-fucose synthase: Gmer (121595818).

Lysine degradation, lysine => saccharopine => acetoacetyl-CoA (module M00032, partly present):
Step 1: L-Lysine <=> N6-(L-1,3-Dicarboxypropyl)-L-lysine. N6-(L-1,3-Dicarboxypropyl)-L-lysine + NADP+ + H2O <=> L-Lysine + 2-Oxoglutarate + NADPH + H+ (R00716, EC 1.5.1.8). Catalysed by alpha-aminoadipic semialdehyde synthase: LKRSDH (121596677).
Step 2: N6-(L-1,3-Dicarboxypropyl)-L-lysine <=> L-2-Aminoadipate 6-semialdehyde. N6-(L-1,3-Dicarboxypropyl)-L-lysine + NAD+ + H2O <=> L-Glutamate + L-2-Aminoadipate 6-semialdehyde + NADH + H+ (R02313, EC 1.5.1.9). Catalysed by alpha-aminoadipic semialdehyde synthase: LKRSDH.
Step 3: L-2-Aminoadipate 6-semialdehyde <=> L-2-Aminoadipate. L-2-Aminoadipate 6-semialdehyde + NAD+ + H2O <=> L-2-Aminoadipate + NADH + H+ (R03102, EC 1.2.1.31). Catalysed by aldehyde dehydrogenase family 7 member A1: Aldh7A1 (121588383). Alternatively: L-2-Aminoadipate 6-semialdehyde + NADP+ + H2O <=> L-2-Aminoadipate + NADPH + H+ (R03103, EC 1.2.1.31). Catalysed by aldehyde dehydrogenase family 7 member A1: Aldh7A1.
Step 4: L-2-Aminoadipate <=> 2-Oxoadipate. Reaction R01939.
Step 5: 2-Oxoadipate + Enzyme N6-(lipoyl)lysine => [Dihydrolipoyllysine-residue succinyltransferase] S-glutaryldihydrolipoyllysine. 2-Oxoadipate + Enzyme N6-(lipoyl)lysine <=> [Dihydrolipoyllysine-residue succinyltransferase] S-glutaryldihydrolipoyllysine + CO2 (R01940, EC 1.2.4.-). Catalysed by 2-oxoadipate dehydrogenase E1 component: 121589239. Alternatively: 2-Oxoadipate + Thiamin diphosphate <=> 4-Carboxy-1-hydroxybutyryl-ThPP + CO2 (R13166, EC 1.2.4.-). Catalysed by 2-oxoadipate dehydrogenase E1 component: 121589239. Then: 4-Carboxy-1-hydroxybutyryl-ThPP + Enzyme N6-(lipoyl)lysine <=> [Dihydrolipoyllysine-residue succinyltransferase] S-glutaryldihydrolipoyllysine + Thiamin diphosphate (R13167, EC 1.2.4.-). Catalysed by 2-oxoadipate dehydrogenase E1 component: 121589239.
Step 6: [Dihydrolipoyllysine-residue succinyltransferase] S-glutaryldihydrolipoyllysine => Glutaryl-CoA. Glutaryl-CoA + Enzyme N6-(dihydrolipoyl)lysine <=> CoA + [Dihydrolipoyllysine-residue succinyltransferase] S-glutaryldihydrolipoyllysine (R02571, EC 2.3.1.61). Catalysed by 2-oxoglutarate dehydrogenase E2 component (dihydrolipoamide succinyltransferase): 121588308.
* Alternative to steps 5-6: 2-Oxoadipate <=> Glutaryl-CoA. 2-Oxoadipate + CoA + NAD+ <=> Glutaryl-CoA + CO2 + NADH + H+ (R01933, EC 1.2.1.-). Catalysed by dihydrolipoyl dehydrogenase: 121600655; 2-oxoglutarate dehydrogenase E2 component (dihydrolipoamide succinyltransferase): 121588308; 2-oxoadipate dehydrogenase E1 component: 121589239.
Step 7: New starting compound: Enzyme N6-(dihydrolipoyl)lysine <=> Enzyme N6-(lipoyl)lysine. Reaction R07618 (121600655), as in step 4 of module M00036.
Step 8: From the product of step 6: Glutaryl-CoA <=> Crotonoyl-CoA. Glutaryl-CoA + Electron-transferring flavoprotein <=> Crotonoyl-CoA + Reduced electron-transferring flavoprotein + CO2 (R02488, EC 1.3.8.6). Catalysed by glutaryl-CoA dehydrogenase: 121596324.
Step 9: Crotonoyl-CoA <=> (S)-3-Hydroxybutanoyl-CoA. Reaction R03026 (Echs1, Mtpalpha), as in step 26 of module M00087.
Step 10: (S)-3-Hydroxybutanoyl-CoA <=> Acetoacetyl-CoA. Reaction R01975 (121600296), as in step 27 of module M00087.

GPI-anchor biosynthesis, core oligosaccharide (module M00065, partly present):
Step 1: 1-Phosphatidyl-D-myo-inositol <=> (GlcNAc)1 (Ino-P)1. UDP-N-acetyl-D-glucosamine + 1-Phosphatidyl-D-myo-inositol <=> UDP + G00143 (R05916, EC 2.4.1.198). Catalysed by phosphatidylinositol N-acetylglucosaminyltransferase subunit A: PIG-A (121599087); phosphatidylinositol N-acetylglucosaminyltransferase subunit H: PIG-H (121589973); phosphatidylinositol N-acetylglucosaminyltransferase subunit C: PIG-C (121592561); phosphatidylinositol N-acetylglucosaminyltransferase subunit Q: PIG-Q (121590484); phosphatidylinositol N-acetylglucosaminyltransferase subunit P: PIG-P (121598516).
Step 2: (GlcNAc)1 (Ino-P)1 <=> (GlcN)1 (Ino-P)1. G00143 + H2O <=> G00144 + Acetate (R05917, EC 3.5.1.89). Catalysed by N-acetylglucosaminylphosphatidylinositol deacetylase: PIG-L (121589068).
Step 3: (GlcN)1 (Ino-P)1 <=> (GlcN)1 (Ino(acyl)-P)1. Reaction R05918.
Step 4: (GlcN)1 (Ino(acyl)-P)1 <=> (GlcN)1 (Ino(acyl)-P)1 (Man)1. Dolichyl phosphate D-mannose + G00145 <=> Dolichyl phosphate + G00146 (R05919, EC 2.4.1.-). Catalysed by GPI mannosyltransferase 1 subunit M: 121598790; GPI mannosyltransferase 1 subunit X: PIG-X (121597694).
Step 5: (GlcN)1 (Ino(acyl)-P)1 (Man)1 <=> (GlcN)1 (Ino(acyl)-P)1 (Man)2. G00146 + Dolichyl phosphate D-mannose <=> G13128 + Dolichyl phosphate (R12350, EC 2.4.1.-). Catalysed by GPI mannosyltransferase 2: PIG-V (121587654).
Step 6: (GlcN)1 (Ino(acyl)-P)1 (Man)2 <=> (GlcN)1 (Ino(acyl)-P)1 (Man)2 (EtN)1 (P)1. G13128 + Phosphatidylethanolamine <=> G00148 + 1,2-Diacyl-sn-glycerol (R12351, EC 2.7.-.-). Catalysed by GPI ethanolamine phosphate transferase 1: PIG-N (121603704).
Step 7: (GlcN)1 (Ino(acyl)-P)1 (Man)2 (EtN)1 (P)1 <=> (GlcN)1 (Ino(acyl)-P)1 (Man)3 (EtN)1 (P)1. Dolichyl phosphate D-mannose + G00148 <=> Dolichyl phosphate + G00149 (R05922, EC 2.4.1.-). Catalysed by GPI mannosyltransferase 3: 121588640.
Step 8: (GlcN)1 (Ino(acyl)-P)1 (Man)3 (EtN)1 (P)1 <=> (GlcN)1 (Ino(acyl)-P)1 (Man)3 (EtN)2 (P)2. Phosphatidylethanolamine + G00149 <=> 1,2-Diacyl-sn-glycerol + G13044 (R08107, EC 2.7.-.-). Catalysed by GPI ethanolamine phosphate transferase 2/3 subunit F: PIG-F (121594185); GPI ethanolamine phosphate transferase 3 subunit O: PIG-O (121592148).
Step 9: (GlcN)1 (Ino(acyl)-P)1 (Man)3 (EtN)2 (P)2 <=> (GlcN)1 (Ino(acyl)-P)1 (Man)3 (EtN)3 (P)3. Phosphatidylethanolamine + G13044 <=> 1,2-Diacyl-sn-glycerol + G13152 (R12702, EC 2.7.-.-). Catalysed by GPI ethanolamine phosphate transferase 2/3 subunit F: PIG-F; ethanolamine phosphate transferase 2 subunit G: PIG-G (121592855).

Gluconeogenesis, oxaloacetate => fructose-6P (module M00003, partly present):
Step 1: Oxaloacetate <=> Phosphoenolpyruvate. GTP + Oxaloacetate <=> GDP + Phosphoenolpyruvate + CO2 (R00431, EC 4.1.1.32). Catalysed by phosphoenolpyruvate carboxykinase (GTP): Pepck1 (121588815). Alternatively: ITP + Oxaloacetate <=> IDP + Phosphoenolpyruvate + CO2 (R00726, EC 4.1.1.32). Catalysed by phosphoenolpyruvate carboxykinase (GTP): Pepck1.
Step 2: Phosphoenolpyruvate <=> 2-Phospho-D-glycerate. Reaction R00658 (Eno), as in step 9 of module M00001.
Step 3: 2-Phospho-D-glycerate <=> 3-Phospho-D-glycerate. Reaction R01518 (121588928, 121590451), as in step 8 of module M00001.
Step 4: 3-Phospho-D-glycerate <=> 3-Phospho-D-glyceroyl phosphate. Reaction R01512 (Pgk), as in step 7 of module M00001.
Step 5: 3-Phospho-D-glyceroyl phosphate <=> D-Glyceraldehyde 3-phosphate. Reaction R01061 (121597642), as in step 6 of module M00001.
Step 6: D-Glyceraldehyde 3-phosphate <=> Glycerone phosphate. Reaction R01015 (Tpi), as in step 5 of module M00001.
Step 7: Glycerone phosphate + D-Glyceraldehyde 3-phosphate <=> D-Fructose 1,6-bisphosphate. Reaction R01068 (Ald1), as in step 4 of module M00001.
Step 8: D-Fructose 1,6-bisphosphate <=> D-Fructose 6-phosphate. Reaction R00762.

Heparan sulfate degradation (module M00078, partly present):
Step 1: Heparan sulfate <=> (GlcA)2 (GlcN)1 (GlcNAc)1 (LIdoA)1 (S)4. Reaction R07811.
Step 2: (GlcA)2 (GlcN)1 (GlcNAc)1 (LIdoA)1 (S)4 <=> (GlcA)2 (GlcN)1 (GlcNAc)1 (LIdoA)1 (S)3. G13034 + H2O <=> G13035 + Sulfate (R07812, EC 3.1.6.13). Catalysed by iduronate 2-sulfatase: Ids (121591776).
Step 3: (GlcA)2 (GlcN)1 (GlcNAc)1 (LIdoA)1 (S)3 <=> (GlcA)2 (GlcN)1 (GlcNAc)1 (S)3. G13035 + H2O <=> G13036 + L-Iduronic acid (R07813, EC 3.2.1.76). Catalysed by L-iduronidase: 121599937.
Step 4: (GlcA)2 (GlcN)1 (GlcNAc)1 (S)3 <=> (GlcA)2 (GlcN)1 (GlcNAc)1 (S)2. G13036 + H2O <=> G13037 + Sulfate (R07814, EC 3.10.1.1). Catalysed by N-sulfoglucosamine sulfohydrolase: Sgsh (121588562).
Step 5: (GlcA)2 (GlcN)1 (GlcNAc)1 (S)2 <=> (GlcA)2 (GlcNAc)2 (S)2. Acetyl-CoA + G13037 <=> CoA + G13038 (R07815, EC 2.3.1.78). Catalysed by heparan-alpha-glucosaminide N-acetyltransferase: Hgsnat (121592597).
Step 6: (GlcA)2 (GlcNAc)2 (S)2 <=> (GlcA)2 (GlcNAc)1 (S)2. G13038 + H2O <=> G13039 + N-Acetyl-D-glucosamine (R07816, EC 3.2.1.50). Catalysed by alpha-N-acetylglucosaminidase: Naglu (121599134).
Step 7: (GlcA)2 (GlcNAc)1 (S)2 <=> (GlcA)2 (GlcNAc)1 (S)1. Reaction R07817.
Step 8: (GlcA)2 (GlcNAc)1 (S)1 <=> (GlcA)1 (GlcNAc)1 (S)1. G13040 + H2O <=> G09660 + D-Glucuronate (R07818, EC 3.2.1.31). Catalysed by beta-glucuronidase: 121598739.
Step 9: (GlcA)1 (GlcNAc)1 (S)1 <=> (GlcA)1 (GlcNAc)1. G09660 + H2O <=> G02632 + Sulfate (R07819, EC 3.1.6.14). Catalysed by N-acetylglucosamine-6-sulfatase: 121593697.

De novo pyrimidine biosynthesis, glutamine (+ PRPP) => UMP (module M00051, partly present):
Step 1: L-Glutamine <=> Carbamoyl phosphate. 2 ATP + L-Glutamine + HCO3- + H2O <=> 2 ADP + Orthophosphate + L-Glutamate + Carbamoyl phosphate (R00575, EC 6.3.5.5). Catalysed by carbamoyl-phosphate synthase / aspartate carbamoyltransferase / dihydroorotase: rudimentary (121592555).
Step 2: Carbamoyl phosphate <=> N-Carbamoyl-L-aspartate. Carbamoyl phosphate + L-Aspartate <=> Orthophosphate + N-Carbamoyl-L-aspartate (R01397, EC 2.1.3.2). Catalysed by carbamoyl-phosphate synthase / aspartate carbamoyltransferase / dihydroorotase: rudimentary.
Step 3: N-Carbamoyl-L-aspartate <=> (S)-Dihydroorotate. (S)-Dihydroorotate + H2O <=> N-Carbamoyl-L-aspartate (R01993, EC 3.5.2.3). Catalysed by carbamoyl-phosphate synthase / aspartate carbamoyltransferase / dihydroorotase: rudimentary.
Step 4: (S)-Dihydroorotate <=> Orotate. (S)-Dihydroorotate + Quinone <=> Orotate + Hydroquinone (R01868, EC 1.3.5.2). Catalysed by dihydroorotate dehydrogenase: Dhod (121603115).
